Enterococcus faecalis ATCC 29212 (maitevs/proyecto_redes): Nucleotide Salvage Pathway
Organism: Enterococcus faecalis ATCC 29212
74 reactions and 68 genes.
The model file names no subsystems; reactions are grouped by the subsystem or pathway that their identifiers have in BiGG, VMH, KEGG or MetaCyc, so a group may be only a fragment of its pathway.

1. Adentylate Kinase (GTP), EC 2.7.4.10, 2.7.4.4
   AMP + GTP <-> ADP + GDP  (cytosol)
   Genes: 1201292.3.665_17.peg

2. Adenylate Cyclase, EC 4.6.1.1
   ATP-energy -> 3,5-cyclic AMP(1-) + Diphosphate  (cytosol)
   Genes: (BQ6123_RS08375 or WP_002395485.1) or (WP_002395485.1 or BQ6123_RS08375)

3. 3', 5'-Cyclic-Nucleotide Phosphodiesterase, EC 3.1.4.17, 3.1.4.53
   3,5-cyclic AMP(1-) + H2O -> AMP + H+  (cytosol)
   Genes: BQ6123_RS02440

4. 3', 5'-Cyclic-Nucleotide Phosphodiesterase, EC 3.1.4.17, 3.1.4.35
   3,5-cyclic GMP(1-) + H2O -> GMP + H+  (cytosol)
   Genes: BQ6123_RS02440

5. Guanylate Kinase (GMP:ATP), EC 2.7.4.8
   ATP-energy + GMP <-> ADP + GDP  (cytosol)
   Genes: (WP_002367148.1 or BQ6123_RS11790 or BQ6123_RS08740 or WP_002354915.1) or (BQ6123_RS11790 or BQ6123_RS08740 or WP_002354915.1 or WP_002367148.1)

6. 5'-Nucleotidase (GMP), EC 3.1.3.5
   GMP + H2O -> Guanosine + phosphate  (cytosol)
   Genes: BQ6123_RS10970

7. Purine-Nucleoside Phosphorylase (Guanosine), EC 2.4.2.1, 2.4.2.15
   Guanosine + phosphate <-> Guanine + Alpha-D-ribose 1-phosphate  (cytosol)
   Genes: (BQ6123_RS10545 or BQ6123_RS10540) or (WP_002356181.1 or WP_002356180.1)

8. Guanine Deaminase, EC 3.5.4.3
   H2O + Guanine -> Ammonium + Xanthine  (cytosol)
   Genes: WP_002388316.1 or (BQ6123_RS10610 or WP_002368573.1)

9. Purine-Nucleoside Phosphorylase (Xanthosine), EC 2.4.2.-, 2.4.2.1
   phosphate + Xanthosine <-> Alpha-D-ribose 1-phosphate + Xanthine + H+  (cytosol)
   Genes: (BQ6123_RS10545 or BQ6123_RS10540) or (WP_002356181.1 or WP_002356180.1)

10. Pyrimidine-Nucleoside Phosphorylase (Uracil), EC 2.4.2.2, 2.4.2.3
   phosphate + Uridine <-> Alpha-D-ribose 1-phosphate + Uracil  (cytosol)
   Genes: WP_002356165.1 or BQ6123_RS10600

11. Purine-Nucleoside Phosphorylase (Adenosine), EC 2.4.2.1
   Adenosine + phosphate <-> Adenine + Alpha-D-ribose 1-phosphate  (cytosol)
   Genes: (BQ6123_RS10540 or BQ6123_RS10545) or (WP_002356181.1 or WP_002356180.1)

12. Adenine Phosphoribosyltransferase, EC 2.4.2.7, 2.4.2.8
   Adenine + 5-Phospho-alpha-D-ribose 1-diphosphate -> AMP + Diphosphate  (cytosol)
   Genes: BQ6123_RS02845 or WP_002357441.1

13. Purine-Nucleoside Phosphorylase (Deoxyadenosine), EC 2.4.2.1
   2-deoxyadenosine + phosphate <-> 2-Deoxy-D-ribose 1-phosphate + Adenine  (cytosol)
   Genes: (BQ6123_RS10540 or BQ6123_RS10545) or (WP_002356181.1 or WP_002356180.1)

14. Deoxyuridine Phosphorylase, EC 2.4.2.1, 2.4.2.2, 2.4.2.3
   Deoxyuridine + phosphate <-> 2-Deoxy-D-ribose 1-phosphate + Uracil  (cytosol)
   Genes: (BQ6123_RS10545 or BQ6123_RS10540) or (WP_002356165.1 or BQ6123_RS10600) or (WP_002356180.1 or WP_002356181.1)

15. Purine-Nucleoside Phosphorylase (Deoxyguanosine), EC 2.4.2.1, 2.4.2.4
   Deoxyguanosine + phosphate <-> 2-Deoxy-D-ribose 1-phosphate + Guanine  (cytosol)
   Genes: (BQ6123_RS10545 or BQ6123_RS10540) or (WP_002356180.1 or WP_002356181.1)

16. Purine-Nucleoside Phosphorylase (Deoxyinosine), EC 2.4.2.1, 2.4.2.4
   Deoxyinosine + phosphate <-> 2-Deoxy-D-ribose 1-phosphate + Hypoxanthine  (cytosol)
   Genes: (BQ6123_RS10540 or BQ6123_RS10545) or (WP_002356181.1 or WP_002356180.1)

17. Purine-Nucleoside Phosphorylase (Inosine), EC 2.4.2.1, 2.4.2.15
   Inosine + phosphate <-> Hypoxanthine + Alpha-D-ribose 1-phosphate  (cytosol)
   Genes: (BQ6123_RS10545 or BQ6123_RS10540) or (WP_002356180.1 or WP_002356181.1)

18. Hypoxanthine Phosphoribosyltransferase (Hypoxanthine), EC 2.4.2.8
   Hypoxanthine + 5-Phospho-alpha-D-ribose 1-diphosphate -> IMP + Diphosphate  (cytosol)
   Genes: WP_002356260.1 or BQ6123_RS10150

19. 5'-Nucleotidase (IMP), EC 3.1.3.5, 3.1.3.99
   H2O + IMP -> Inosine + phosphate  (cytosol)
   Genes: BQ6123_RS10970

20. Inosine hydrolase, EC 3.2.2.1, 3.2.2.2, 3.2.2.8
   H2O + Inosine -> Hypoxanthine + D-ribose  (cytosol)
   Genes: BQ6123_RS03790 or WP_002367139.1

21. Hypoxanthine dehydrogenase, EC 1.17.1.4
   H2O + NAD+ + Hypoxanthine -> 2 H+ + NADH + Xanthine  (cytosol)
   Genes: BQ6123_RS08865 or BQ6123_RS08865

22. Xanthine phosphoribosyltransferase, EC 2.4.2.22, 2.4.2.8
   5-Phospho-alpha-D-ribose 1-diphosphate + Xanthine + H+ -> Diphosphate + Xanthosine 5-phosphate  (cytosol)
   Genes: (BQ6123_RS10150 or WP_002356260.1) or (WP_002356804.1 or BQ6123_RS09690)

23. 5'-Nucleotidase (XMP), EC 3.1.3.5
   H2O + Xanthosine 5-phosphate -> phosphate + Xanthosine  (cytosol)
   Genes: BQ6123_RS10970

24. Xanthosine hydrolase, EC 3.2.2.1
   H2O + Xanthosine -> D-ribose + Xanthine + H+  (cytosol)
   Genes: WP_002367139.1 or BQ6123_RS03790

25. Guanine Phosphoribosyltransferase, EC 2.4.2.22, 2.4.2.7, 2.4.2.8
   Guanine + 5-Phospho-alpha-D-ribose 1-diphosphate -> GMP + Diphosphate  (cytosol)
   Genes: BQ6123_RS10150 or WP_002356260.1

26. Uracil phosphoribosyltransferase, EC 2.4.2.9
   5-Phospho-alpha-D-ribose 1-diphosphate + Uracil -> Diphosphate + UMP  (cytosol)
   Genes: BQ6123_RS03010 and (BQ6123_RS03010 or WP_002379040.1 or BQ6123_RS08960 or WP_002356624.1)

27. UMP Kinase, EC 2.7.4.14, 2.7.4.22, 2.7.4.4
   ATP-energy + UMP <-> ADP + UDP  (cytosol)
   Genes: (WP_002356223.1 or BQ6123_RS10330) or (WP_002367148.1 or WP_002354915.1 or BQ6123_RS11790 or BQ6123_RS08740)

28. 5'-Nucleotidase (UMP), EC 3.1.3.5
   H2O + UMP -> phosphate + Uridine  (cytosol)
   Genes: BQ6123_RS10970

29. Uridine Kinase (ATP:Uridine), EC 2.7.1.213, 2.7.1.48
   ATP-energy + Uridine -> ADP + H+ + UMP  (cytosol)
   Genes: BQ6123_RS05930 or WP_002355702.1

30. Uridine kinase (GTP:Uridine), EC 2.7.1.48
   GTP + Uridine -> GDP + H+ + UMP  (cytosol)
   Genes: BQ6123_RS05930 or WP_002355702.1

31. Adenine deaminase, EC 3.5.4.2
   Adenine + H+ + H2O -> Hypoxanthine + Ammonium  (cytosol)
   Genes: WP_002380192.1 or BQ6123_RS00865

32. Adenylate Kinase, EC 2.7.4.3
   AMP + ATP-energy <-> 2 ADP  (cytosol)
   Genes: 1201292.3.665_17.peg

33. Deoxyguanylate Kinase (dGMP:ATP), EC 2.7.4.12, 2.7.4.13, 2.7.4.8
   ATP-energy + DGMP <-> ADP + DGDP  (cytosol)
   Genes: (WP_002367148.1 or BQ6123_RS11790 or BQ6123_RS08740 or WP_002354915.1) or (WP_002367148.1 or BQ6123_RS11790 or BQ6123_RS08740 or WP_002354915.1)

34. Nucleoside-Diphosphate Kinase (ATP:dGDP), EC 2.7.4.6
   ATP-energy + DGDP <-> ADP + DGTP  (cytosol)
   Genes: BQ6123_RS04860 or WP_010713791.1

35. Nucleoside triphosphate tripolyhydrolase, EC 3.1.5.1
   DGTP + H2O -> Deoxyguanosine + Triphosphate(5-)  (cytosol)
   Genes: WP_002371997.1

36. Nucleoside-Diphosphate Kinase (ATP:GDP), EC 2.7.4.6
   ATP-energy + GDP <-> ADP + GTP  (cytosol)
   Genes: BQ6123_RS04860 or WP_010713791.1

37. Nucleoside-Diphosphate Kinase (ATP:UDP), EC 2.7.4.6
   ATP-energy + UDP <-> ADP + UTP  (cytosol)
   Genes: 1201292.3.251_16.peg

38. Ribonucleoside-triphosphate reductase (UTP), EC 1.17.4.2
   Reduced thioredoxin + UTP -> DUTP + H2O + Oxidized thioredoxin  (cytosol)
   Genes: BQ6123_RS07980

39. DUTP Diphosphatase, EC 3.6.1.-, 3.6.1.23, 3.6.1.9
   DUTP + H2O -> DUMP + H+ + Diphosphate  (cytosol)
   Genes: BQ6123_RS11065 or (BQ6123_RS09340 or WP_002356708.1)

40. 5'-Nucleotidase (dUMP), EC 3.1.3.5, 3.1.3.89
   DUMP + H2O -> Deoxyuridine + phosphate  (cytosol)
   Genes: BQ6123_RS10970

41. Deoxyuridine Kinase (ATP:Deoxyuridine), EC 2.7.1.145, 2.7.1.21
   ATP-energy + Deoxyuridine -> ADP + DUMP + H+  (cytosol)
   Genes: BQ6123_RS08935 or WP_002356618.1

42. Thymidylate Synthase, EC 2.1.1.45
   DUMP + 5,10-Methylenetetrahydrofolate -> 7,8-Dihydrofolate + DTMP  (cytosol)
   Genes: 1201292.3.330_20.peg

43. DTMP Kinase, EC 2.7.4.12, 2.7.4.13, 2.7.4.9
   ATP-energy + DTMP -> ADP + DTDP  (cytosol)
   Genes: WP_002356366.1 or BQ6123_RS07930

44. Nucleoside-Diphosphate Kinase (ATP:dTDP), EC 2.7.4.6
   ATP-energy + DTDP <-> ADP + DTTP  (cytosol)
   Genes: BQ6123_RS04860 or WP_010713791.1

45. 5'-Nucleotidase (dTMP), EC 3.1.3.35, 3.1.3.5, 3.1.3.89
   DTMP + H2O -> phosphate + Thymidine  (cytosol)
   Genes: BQ6123_RS10970

46. Thymidine Kinase (ATP:Thymidine), EC 2.7.1.145, 2.7.1.21
   ATP-energy + Thymidine -> ADP + DTMP + H+  (cytosol)
   Genes: BQ6123_RS08935 or WP_002356618.1

47. Nucleoside-Diphosphate Kinase (ATP:dUDP), EC 2.7.4.6
   ATP-energy + DUDP <-> ADP + DUTP  (cytosol)
   Genes: BQ6123_RS04860 or WP_010713791.1

48. Nicotinate-Nucleotide Adenylyltransferase, EC 2.7.7.1, 2.7.7.18
   ATP-energy + H+ + Nicotinate-D-ribonucleotide -> Deamino-NAD+ + Diphosphate  (cytosol)
   Genes: 1201292.3.949_4.peg

49. Ribonucleoside-Diphosphate Reductase (ADP), EC 1.17.4.1
   ADP + Reduced thioredoxin -> DADP + H2O + Oxidized thioredoxin  (cytosol)
   Genes: BQ6123_RS06990 and (BQ6123_RS06985 or BQ6123_RS01880) and BQ6123_RS06995

50. Nucleoside-Diphosphate Kinase (ATP:dADP), EC 2.7.4.6
   ATP-energy + DADP <-> ADP + DATP  (cytosol)
   Genes: BQ6123_RS04860 or WP_010713791.1

51. Ribonucleoside-Diphosphate Reductase (GDP), EC 1.17.4.1
   GDP + Reduced thioredoxin -> DGDP + H2O + Oxidized thioredoxin  (cytosol)
   Genes: BQ6123_RS06990 and BQ6123_RS06995 and (BQ6123_RS06985 or BQ6123_RS01880)

52. Ribonucleoside-Diphosphate Reductase (UDP), EC 1.17.4.1
   Reduced thioredoxin + UDP -> DUDP + H2O + Oxidized thioredoxin  (cytosol)
   Genes: BQ6123_RS06990 and (BQ6123_RS06985 or BQ6123_RS01880) and BQ6123_RS06995

53. 5'-Nucleotidase (CMP), EC 3.1.3.5, 3.1.3.91
   CMP + H2O -> Cytidine + phosphate  (cytosol)
   Genes: BQ6123_RS10970

54. Cytidine Deaminase, EC 3.5.4.5
   Cytidine + H+ + H2O -> Ammonium + Uridine  (cytosol)
   Genes: (BQ6123_RS10590 or WP_002356167.1) or BQ6123_RS05170

55. ATPcytidine 5-Phosphotransferase, EC 2.7.1.213, 2.7.1.48
   ATP-energy + Cytidine -> ADP + CMP + H+  (cytosol)
   Genes: BQ6123_RS05930 or WP_002355702.1

56. Cytidine kinase (GTP), EC 2.7.1.213, 2.7.1.48
   Cytidine + GTP -> CMP + GDP + H+  (cytosol)
   Genes: BQ6123_RS05930 or WP_002355702.1

57. 5'-Nucleotidase (dAMP), EC 3.1.3.5, 3.1.3.89
   DAMP(2-) + H2O -> 2-deoxyadenosine + phosphate  (cytosol)
   Genes: BQ6123_RS10970

58. Deoxyadenosine Deaminase, EC 3.5.4.4
   2-deoxyadenosine + H+ + H2O -> Deoxyinosine + Ammonium  (cytosol)
   Genes: WP_002368573.1 or BQ6123_RS10610

59. 5'-Nucleotidase (AMP), EC 3.1.3.5
   AMP + H2O -> Adenosine + phosphate  (cytosol)
   Genes: BQ6123_RS10970

60. Adenosine Deaminase, EC 3.5.4.4
   Adenosine + H+ + H2O -> Inosine + Ammonium  (cytosol)
   Genes: WP_002368573.1 or BQ6123_RS10610

61. Adenosine Kinase, EC 2.7.1.20, 2.7.1.74
   Adenosine + ATP-energy -> ADP + AMP + H+  (cytosol)
   Genes: WP_010713834.1 or BQ6123_RS05660

62. 5'-Nucleotidase (dGMP), EC 3.1.3.5, 3.1.3.89
   DGMP + H2O -> Deoxyguanosine + phosphate  (cytosol)
   Genes: BQ6123_RS10970

63. ADPribose Diphosphatase, EC 3.6.1.13
   ADPribose + H2O -> AMP + 2 H+ + Alpha-D-ribose 5-phosphate  (cytosol)
   Genes: BQ6123_RS08255 or WP_075575446.1

64. Cytosine Deaminase, EC 3.5.4.1
   Cytosine + H+ + H2O -> Ammonium + Uracil  (cytosol)
   Genes: BQ6123_RS07455 or BQ6123_RS07395 or BQ6123_RS00115 or BQ6123_RS00110

65. Cytidylate Kinase (CMP), EC 2.7.4.14, 2.7.4.25
   ATP-energy + CMP <-> ADP + CDP  (cytosol)
   Genes: BQ6123_RS02150 or WP_002357612.1

66. Nucleoside-Diphosphate Kinase (ATP:CDP), EC 2.7.4.6
   ATP-energy + CDP <-> ADP + CTP  (cytosol)
   Genes: BQ6123_RS04860 or WP_010713791.1

67. Ribonucleoside-triphosphate reductase (CTP), EC 1.17.4.2
   CTP + Reduced thioredoxin -> DCTP + H2O + Oxidized thioredoxin  (cytosol)
   Genes: BQ6123_RS07980

68. Nucleoside-Diphosphate Kinase (ATP:dCDP), EC 2.7.4.6
   ATP-energy + DCDP <-> ADP + DCTP  (cytosol)
   Genes: BQ6123_RS04860 or WP_010713791.1

69. Ribonucleoside-Diphosphate Reductase (CDP), EC 1.17.4.1
   CDP + Reduced thioredoxin -> DCDP + H2O + Oxidized thioredoxin  (cytosol)
   Genes: BQ6123_RS06995 and BQ6123_RS06990 and (BQ6123_RS06985 or BQ6123_RS01880)

70. Cytidylate Kinase (dCMP), EC 2.7.4.13, 2.7.4.14, 2.7.4.25
   ATP-energy + DCMP <-> ADP + DCDP  (cytosol)
   Genes: BQ6123_RS02150 or WP_002357612.1

71. 5'-Nucleotidase (dCMP), EC 3.1.3.5, 3.1.3.89
   DCMP + H2O -> Deoxycytidine + phosphate  (cytosol)
   Genes: BQ6123_RS10970

72. Deoxycytidine Deaminase, EC 3.5.4.5
   Deoxycytidine + H+ + H2O -> Deoxyuridine + Ammonium  (cytosol)
   Genes: (BQ6123_RS10590 or WP_002356167.1) or BQ6123_RS05170

73. Ribonucleoside-triphosphate reductase (ATP), EC 1.17.4.2
   ATP-energy + Reduced thioredoxin -> DATP + H2O + Oxidized thioredoxin  (cytosol)
   Genes: BQ6123_RS07980

74. Ribonucleoside-triphosphate reductase (GTP), EC 1.17.4.2
   GTP + Reduced thioredoxin -> DGTP + H2O + Oxidized thioredoxin  (cytosol)
   Genes: BQ6123_RS07980

Genes: WP_002368573.1, BQ6123_RS10610, 1201292.3.665_17.peg, BQ6123_RS08375, WP_002395485.1, BQ6123_RS10590, WP_002356167.1, BQ6123_RS05170, BQ6123_RS05930, WP_002355702.1, BQ6123_RS08935, WP_002356618.1, WP_002388316.1, BQ6123_RS02440, WP_002356165.1, BQ6123_RS10600, BQ6123_RS03790, WP_002367139.1, BQ6123_RS02845, WP_002357441.1, WP_002367148.1, BQ6123_RS11790, BQ6123_RS08740, WP_002354915.1, WP_002356366.1, BQ6123_RS07930, BQ6123_RS10545, BQ6123_RS10540, WP_002356180.1, WP_002356181.1, BQ6123_RS11065, BQ6123_RS09340, WP_002356708.1, BQ6123_RS10150, WP_002356260.1, BQ6123_RS04860, WP_010713791.1, 1201292.3.251_16.peg, 1201292.3.949_4.peg, BQ6123_RS10970, BQ6123_RS06990, BQ6123_RS06985, BQ6123_RS01880, BQ6123_RS06995, WP_002356223.1, BQ6123_RS10330, BQ6123_RS08255, WP_075575446.1, WP_010713834.1, BQ6123_RS05660, BQ6123_RS07455, BQ6123_RS07395, BQ6123_RS00115, BQ6123_RS00110, BQ6123_RS02150, WP_002357612.1, WP_002371997.1, BQ6123_RS07980, 1201292.3.330_20.peg, BQ6123_RS03010, WP_002379040.1, BQ6123_RS08960, WP_002356624.1, WP_002380192.1, BQ6123_RS00865, BQ6123_RS08865, WP_002356804.1, BQ6123_RS09690